One subsystem of MYb375 (Mvgnu/glyclact), a genome-scale metabolic model of an organism or community that the file does not name: 147 reactions and 117 genes.
The model file names no subsystems; reactions are grouped by the subsystem or pathway that their identifiers have in BiGG, VMH, KEGG or MetaCyc, so a group may be only a fragment of its pathway.

1. 2',3'-cyclic-nucleotide phosphodiesterase (UMP) (periplasm), EC 3.1.4.16
   2',3'-Cyclic UMP + H2O => 3 UMP + H+  (periplasm)
   Genes: NOEGBLFC_04521

2. 3'-nucleotidase (UMP) (periplasm), EC 3.1.3.6
   3 UMP + H2O => Phosphate + Uridine  (periplasm)
   Genes: NOEGBLFC_03746 or NOEGBLFC_04521

3. 2',3'-cyclic-nucleotide phosphodiesterase (CMP) (periplasm), EC 3.1.4.16
   2',3'-Cyclic CMP + H2O => 3 CMP + H+  (periplasm)
   Genes: NOEGBLFC_04521

4. 3'-nucleotidase (CMP) (periplasm), EC 3.1.3.6
   3 CMP + H2O => Cytidine + Phosphate  (periplasm)
   Genes: NOEGBLFC_02270 or NOEGBLFC_03746 or NOEGBLFC_04521

5. 2',3'-cyclic-nucleotide phosphodiesterase (AMP) (periplasm), EC 3.1.4.16
   2',3'-Cyclic AMP + H2O => 3 AMP + H+  (periplasm)
   Genes: NOEGBLFC_04521

6. 3'-nucleotidase (AMP) (periplasm), EC 3.1.3.6
   3 AMP + H2O => Adenosine + Phosphate  (periplasm)
   Genes: NOEGBLFC_02270 or NOEGBLFC_03746 or NOEGBLFC_04521

7. 2',3'-cyclic-nucleotide phosphodiesterase (GMP) (periplasm), EC 3.1.4.16
   2',3'-Cyclic GMP + H2O => Guanosine 3 phosphate + H+  (periplasm)
   Genes: NOEGBLFC_04521

8. 3'-nucleotidase (GMP) (periplasm), EC 3.1.3.6
   Guanosine 3 phosphate + H2O => Guanosine + Phosphate  (periplasm)
   Genes: NOEGBLFC_03746 or NOEGBLFC_04521

9. Adenylate kinase, EC 2.7.4.3
   AMP + ATP <=> 2 ADP  (cytosol)
   Genes: NOEGBLFC_01956

10. Adentylate kinase (GTP), EC 2.7.4.10, 2.7.4.4
   AMP + GTP <=> ADP + GDP  (cytosol)
   Genes: NOEGBLFC_01956

11. Adenylate cyclase, EC 4.6.1.1
   ATP => CAMP + Diphosphate  (cytosol)
   Genes: NOEGBLFC_02266 or NOEGBLFC_02401

12. 3',5'-cyclic-nucleotide phosphodiesterase, EC 3.1.4.17, 3.1.4.53
   CAMP + H2O => AMP + H+  (cytosol)
   Genes: NOEGBLFC_01537 or NOEGBLFC_03259 or NOEGBLFC_04623

13. ADPribose diphosphatase, EC 3.6.1.13
   ADPribose + H2O => AMP + 2 H+ + Alpha-D-Ribose 5-phosphate  (cytosol)
   Genes: NOEGBLFC_00052 or NOEGBLFC_00084 or NOEGBLFC_01535 or NOEGBLFC_01953

14. AMP nucleosidase, EC 3.2.2.4
   AMP + H2O => Adenine + Alpha-D-Ribose 5-phosphate  (cytosol)
   Genes: NOEGBLFC_02774

15. Adenine phosphoribosyltransferase, EC 2.4.2.7, 2.4.2.8
   Adenine + 5-Phospho-alpha-D-ribose 1-diphosphate => AMP + Diphosphate  (cytosol)
   Genes: NOEGBLFC_01942

16. Purine-nucleoside phosphorylase (Adenosine), EC 2.4.2.1
   Adenosine + Phosphate <=> Adenine + Alpha-D-Ribose 1-phosphate  (cytosol)
   Genes: NOEGBLFC_00608 or NOEGBLFC_02570

17. Purine-nucleoside phosphorylase (Deoxyadenosine), EC 2.4.2.1
   Deoxyadenosine + Phosphate <=> 2-Deoxy-D-ribose 1-phosphate + Adenine  (cytosol)
   Genes: NOEGBLFC_02570

18. Deoxyuridine phosphorylase, EC 2.4.2.1, 2.4.2.2, 2.4.2.3, 2.4.2.4
   Deoxyuridine + Phosphate <=> 2-Deoxy-D-ribose 1-phosphate + Uracil  (cytosol)
   Genes: NOEGBLFC_02568 or NOEGBLFC_02570

19. Purine-nucleoside phosphorylase (Deoxyguanosine), EC 2.4.2.1, 2.4.2.4
   Deoxyguanosine + Phosphate <=> 2-Deoxy-D-ribose 1-phosphate + Guanine  (cytosol)
   Genes: NOEGBLFC_02570

20. Purine-nucleoside phosphorylase (Deoxyinosine), EC 2.4.2.1, 2.4.2.4
   Deoxyinosine + Phosphate <=> 2-Deoxy-D-ribose 1-phosphate + Hypoxanthine  (cytosol)
   Genes: NOEGBLFC_02570

21. Thymidine phosphorylase, EC 2.4.2.2, 2.4.2.4
   Phosphate + Thymidine <=> 2-Deoxy-D-ribose 1-phosphate + Thymine  (cytosol)
   Genes: NOEGBLFC_02568

22. Hypoxanthine dehydrogenase, EC 1.17.1.4
   H2O + Hypoxanthine + Nicotinamide adenine dinucleotide => H+ + Nicotinamide adenine dinucleotide - reduced + Xanthine  (cytosol)
   Genes: NOEGBLFC_04220 or (NOEGBLFC_03149 and NOEGBLFC_03150)

23. Xanthine dehydrogenase, EC 1.17.1.4
   H2O + Nicotinamide adenine dinucleotide + Xanthine => H+ + Nicotinamide adenine dinucleotide - reduced + Urate  (cytosol)
   Genes: NOEGBLFC_04220 or (NOEGBLFC_03149 and NOEGBLFC_03150)

24. Xanthine phosphoribosyltransferase, EC 2.4.2.22, 2.4.2.8
   5-Phospho-alpha-D-ribose 1-diphosphate + Xanthine => Diphosphate + Xanthosine 5'-phosphate  (cytosol)
   Genes: NOEGBLFC_01798

25. 5'-nucleotidase (XMP), EC 3.1.3.5
   H2O + Xanthosine 5'-phosphate => Phosphate + Xanthosine  (cytosol)
   Genes: NOEGBLFC_02270

26. Xanthosine hydrolase, EC 3.2.2.1
   H2O + Xanthosine => D-Ribose + Xanthine  (cytosol)
   Genes: NOEGBLFC_02538

27. Hypoxanthine phosphoribosyltransferase (Hypoxanthine), EC 2.4.2.8
   Hypoxanthine + 5-Phospho-alpha-D-ribose 1-diphosphate => IMP + Diphosphate  (cytosol)
   Genes: NOEGBLFC_01167 or NOEGBLFC_01798

28. 5'-nucleotidase (IMP), EC 3.1.3.5, 3.1.3.99
   H2O + IMP => Inosine + Phosphate  (cytosol)
   Genes: NOEGBLFC_02270

29. Inosine hydrolase, EC 3.2.2.1, 3.2.2.2, 3.2.2.8
   H2O + Inosine => Hypoxanthine + D-Ribose  (cytosol)
   Genes: NOEGBLFC_02538

30. Purine-nucleoside phosphorylase (Inosine), EC 2.4.2.1, 2.4.2.15
   Inosine + Phosphate <=> Hypoxanthine + Alpha-D-Ribose 1-phosphate  (cytosol)
   Genes: NOEGBLFC_02570

31. Purine-nucleoside phosphorylase (Guanosine), EC 2.4.2.1, 2.4.2.15
   Guanosine + Phosphate <=> Guanine + Alpha-D-Ribose 1-phosphate  (cytosol)
   Genes: NOEGBLFC_02570

32. Guanine deaminase, EC 3.5.4.3
   Guanine + H2O + H+ => Ammonium + Xanthine  (cytosol)
   Genes: NOEGBLFC_03148

33. Guanine phosphoribosyltransferase, EC 2.4.2.22, 2.4.2.7, 2.4.2.8
   Guanine + 5-Phospho-alpha-D-ribose 1-diphosphate => GMP + Diphosphate  (cytosol)
   Genes: NOEGBLFC_01167 or NOEGBLFC_01798

34. Guanylate kinase (GMP:ATP), EC 2.7.4.8
   ATP + GMP <=> ADP + GDP  (cytosol)
   Genes: NOEGBLFC_02176

35. 5'-nucleotidase (GMP), EC 3.1.3.5
   GMP + H2O => Guanosine + Phosphate  (cytosol)
   Genes: NOEGBLFC_00590 or NOEGBLFC_02270

36. Guanosine kinase, EC 2.7.1.73
   ATP + Guanosine => ADP + GMP + H+  (cytosol)
   Genes: NOEGBLFC_01958

37. Pyrimidine-nucleoside phosphorylase (uracil), EC 2.4.2.2, 2.4.2.3
   Phosphate + Uridine <=> Alpha-D-Ribose 1-phosphate + Uracil  (cytosol)
   Genes: NOEGBLFC_02422

38. Pyrimidine oxygenase
   H+ + Nicotinamide adenine dinucleotide - reduced + O2 + Uracil => Nicotinamide adenine dinucleotide + Ureidoacrylate peracid  (cytosol)
   Genes: NOEGBLFC_00911 or (NOEGBLFC_00911 and NOEGBLFC_00915)

39. Peroxyureidoacrylate hydrolase, EC 3.5.1.110
   H2O + Ureidoacrylate peracid => Carbamate + H+ + Peroxyaminoacrylate  (cytosol)
   Genes: NOEGBLFC_00914

40. Carbamate deaminase, EC 3.5.1.110, 4.2.1.104
   Carbamate + 2 H+ => CO2 + Ammonium  (cytosol)
   Genes: none (spontaneous)

41. Peroxyaminoacrylate reductase
   Nicotinamide adenine dinucleotide - reduced + Peroxyaminoacrylate => 3-Aminoacrylate + H2O + Nicotinamide adenine dinucleotide  (cytosol)
   Genes: NOEGBLFC_00913

42. 3-aminoacrylate hydrolase, EC 3.5.1.-
   3-Aminoacrylate + H2O + H+ => Malonate semialdehyde + Ammonium  (cytosol)
   Genes: NOEGBLFC_00912

43. Uracil phosphoribosyltransferase, EC 2.4.2.9
   5-Phospho-alpha-D-ribose 1-diphosphate + Uracil => Diphosphate + UMP  (cytosol)
   Genes: NOEGBLFC_04352

44. 5'-nucleotidase (UMP), EC 3.1.3.5
   H2O + UMP => Phosphate + Uridine  (cytosol)
   Genes: NOEGBLFC_00590 or NOEGBLFC_02270 or NOEGBLFC_02557

45. Uridine kinase  ATPUridine, EC 2.7.1.213, 2.7.1.48
   ATP + Uridine => ADP + H+ + UMP  (cytosol)
   Genes: NOEGBLFC_04027

46. UMP kinase, EC 2.7.4.14, 2.7.4.22, 2.7.4.4
   ATP + UMP <=> ADP + UDP  (cytosol)
   Genes: NOEGBLFC_00842 or NOEGBLFC_01124

47. Uridine kinase (GTP:Uridine), EC 2.7.1.48
   GTP + Uridine => GDP + H+ + UMP  (cytosol)
   Genes: NOEGBLFC_04027

48. Insosine kinase, EC 2.7.1.73
   ATP + Inosine => ADP + H+ + IMP  (cytosol)
   Genes: NOEGBLFC_01958

49. Ap4A synthetase, EC 2.7.7
   2 ATP + H+ => P1,P4-Bis(5'-adenosyl) tetraphosphate + Diphosphate  (cytosol)
   Genes: NOEGBLFC_02375

50. Ap4A hydrolase, EC 3.6.1.41
   P1,P4-Bis(5'-adenosyl) tetraphosphate + H2O => 2 ADP + 2 H+  (cytosol)
   Genes: NOEGBLFC_02639

51. ATP amine hydrolysis (spontaneous), EC 3.5.4.17, 3.5.4.18
   ATP + H2O + H+ => ITP + Ammonium  (cytosol)
   Genes: none (spontaneous)

52. Adentylate kinase (ITP)
   AMP + ITP <=> ADP + IDP  (cytosol)
   Genes: NOEGBLFC_01956

53. Nucleoside-triphosphatase (ITP), EC 3.6.1.5
   H2O + ITP => H+ + IDP + Phosphate  (cytosol)
   Genes: NOEGBLFC_02593 or NOEGBLFC_04551

54. Nucleoside triphosphate pyrophosphorylase (itp), EC 3.6.1.-, 3.6.1.8, 3.6.1.9
   H2O + ITP => H+ + IMP + Diphosphate  (cytosol)
   Genes: NOEGBLFC_01723

55. Cytosine deaminase, EC 3.5.4.1
   Cytosine + H2O + H+ => Ammonium + Uracil  (cytosol)
   Genes: NOEGBLFC_00070 or NOEGBLFC_00495 or NOEGBLFC_04425

56. Cytidylate kinase (CMP), EC 2.7.4.14, 2.7.4.25
   ATP + CMP <=> ADP + CDP  (cytosol)
   Genes: NOEGBLFC_00842

57. CDP phosphohydrolase, EC 3.6.1.5, 3.6.1.6
   CDP + H2O => CMP + H+ + Phosphate  (cytosol)
   Genes: NOEGBLFC_01314

58. Nucleoside-diphosphate kinase (ATP:CDP), EC 2.7.4.6
   ATP + CDP <=> ADP + CTP  (cytosol)
   Genes: NOEGBLFC_01956 or NOEGBLFC_04402

59. Nucleoside-triphosphatase (CTP), EC 3.6.1.15, 3.6.1.5
   CTP + H2O => CDP + H+ + Phosphate  (cytosol)
   Genes: NOEGBLFC_02165 or NOEGBLFC_04551

60. Pyruvate kinase(4), EC 2.7.1.40
   CDP + H+ + Phosphoenolpyruvate => CTP + Pyruvate  (cytosol)
   Genes: NOEGBLFC_03670

61. Nucleoside triphosphate pyrophosphorylase (ctp), EC 3.6.1.65, 3.6.1.8, 3.6.1.9
   CTP + H2O => CMP + H+ + Diphosphate  (cytosol)
   Genes: NOEGBLFC_02305 or NOEGBLFC_04590

62. Ribonucleoside triphosphate reductase  CTP, EC 1.17.4.2
   CTP + Reduced thioredoxin => DCTP + H2O + Oxidized thioredoxin  (cytosol)
   Genes: NOEGBLFC_04485

63. DCTP deaminase, EC 3.5.4.13
   DCTP + H2O + H+ => DUTP + Ammonium  (cytosol)
   Genes: NOEGBLFC_04026

64. DUTP diphosphatase, EC 3.6.1.-, 3.6.1.23, 3.6.1.9
   DUTP + H2O => DUMP + H+ + Diphosphate  (cytosol)
   Genes: NOEGBLFC_02162

65. 5'-nucleotidase (dUMP), EC 3.1.3.5, 3.1.3.89
   DUMP + H2O => Deoxyuridine + Phosphate  (cytosol)
   Genes: NOEGBLFC_00749 or NOEGBLFC_02270 or NOEGBLFC_02557 or NOEGBLFC_04170

66. Deoxyuridine kinase (ATP:Deoxyuridine), EC 2.7.1.145, 2.7.1.21
   ATP + Deoxyuridine => ADP + DUMP + H+  (cytosol)
   Genes: NOEGBLFC_03568

67. Thymidylate synthase, EC 2.1.1.45
   DUMP + 5,10-Methylenetetrahydrofolate => 7,8-Dihydrofolate + DTMP  (cytosol)
   Genes: NOEGBLFC_02339

68. DTMP kinase, EC 2.7.4.12, 2.7.4.13, 2.7.4.9
   ATP + DTMP <=> ADP + DTDP  (cytosol)
   Genes: NOEGBLFC_01027 or NOEGBLFC_02836

69. Nucleoside-diphosphate kinase (ATP:dTDP), EC 2.7.4.6
   ATP + DTDP <=> ADP + DTTP  (cytosol)
   Genes: NOEGBLFC_01956 or NOEGBLFC_04402

70. Nucleoside triphosphate pyrophosphorylase (dttp), EC 3.6.1.19, 3.6.1.9
   DTTP + H2O => DTMP + H+ + Diphosphate  (cytosol)
   Genes: NOEGBLFC_01356 or NOEGBLFC_02305

71. 5'-nucleotidase (dTMP), EC 3.1.3.35, 3.1.3.5, 3.1.3.89
   DTMP + H2O => Phosphate + Thymidine  (cytosol)
   Genes: NOEGBLFC_00749 or NOEGBLFC_02270 or NOEGBLFC_02557 or NOEGBLFC_04170

72. Thymidine kinase (ATP:thymidine), EC 2.7.1.145, 2.7.1.21
   ATP + Thymidine => ADP + DTMP + H+  (cytosol)
   Genes: NOEGBLFC_03568

73. RE2954
   DTDP + H+ + Phosphoenolpyruvate => DTTP + Pyruvate  (cytosol)
   Genes: NOEGBLFC_03670

74. Uridylate kinase (dUMP), EC 2.7.4.13, 2.7.4.4, 2.7.4.9
   ATP + DUMP <=> ADP + DUDP  (cytosol)
   Genes: NOEGBLFC_01124

75. Nucleoside-diphosphate kinase (ATP:dUDP), EC 2.7.4.6
   ATP + DUDP <=> ADP + DUTP  (cytosol)
   Genes: NOEGBLFC_01956 or NOEGBLFC_04402

76. Nucleoside-diphosphate kinase (ATP:dCDP), EC 2.7.4.6
   ATP + DCDP <=> ADP + DCTP  (cytosol)
   Genes: NOEGBLFC_01956 or NOEGBLFC_04402

77. Nucleoside triphosphate pyrophosphorylase (dctp), EC 3.6.1.12, 3.6.1.65, 3.6.1.9
   DCTP + H2O => DCMP + H+ + Diphosphate  (cytosol)
   Genes: NOEGBLFC_02305 or NOEGBLFC_04590

78. Cytidylate kinase (dCMP), EC 2.7.4.13, 2.7.4.14, 2.7.4.25
   ATP + DCMP <=> ADP + DCDP  (cytosol)
   Genes: NOEGBLFC_00842

79. 5'-nucleotidase (dCMP), EC 3.1.3.5, 3.1.3.89
   DCMP + H2O => Deoxycytidine + Phosphate  (cytosol)
   Genes: NOEGBLFC_02270 or NOEGBLFC_04170

80. Deoxycytidine deaminase, EC 3.5.4.5
   Deoxycytidine + H2O + H+ => Deoxyuridine + Ammonium  (cytosol)
   Genes: NOEGBLFC_04069

81. Ribonucleoside-triphosphate reductase (CTP) (flavodoxin)
   CTP + Flavodoxin (reduced) - obsolete => DCTP + Flavodoxin (oxidized) - obsolete + H2O  (cytosol)
   Genes: (NOEGBLFC_00601 and NOEGBLFC_01448) or (NOEGBLFC_01448 and NOEGBLFC_02381) or (NOEGBLFC_00601 and NOEGBLFC_01284 and NOEGBLFC_01448) or (NOEGBLFC_00601 and NOEGBLFC_01447 and NOEGBLFC_01448) or (NOEGBLFC_01284 and NOEGBLFC_01448 and NOEGBLFC_02381) or (NOEGBLFC_01447 and NOEGBLFC_01448 and NOEGBLFC_02381) or (NOEGBLFC_00601 and NOEGBLFC_01284 and NOEGBLFC_01447 and NOEGBLFC_01448) or (NOEGBLFC_01284 and NOEGBLFC_01447 and NOEGBLFC_01448 and NOEGBLFC_02381)

82. Ribonucleoside-diphosphate reductase (CDP), EC 1.17.4.1
   CDP + Reduced thioredoxin => DCDP + H2O + Oxidized thioredoxin  (cytosol)
   Genes: NOEGBLFC_01978 or NOEGBLFC_02065 or NOEGBLFC_04486 or NOEGBLFC_04497 or (NOEGBLFC_04142 and NOEGBLFC_04143) or (NOEGBLFC_04486 and NOEGBLFC_04487) or (NOEGBLFC_02065 and NOEGBLFC_04142 and NOEGBLFC_04143) or (NOEGBLFC_04142 and NOEGBLFC_04143 and NOEGBLFC_04497)

83. Ribonucleoside-diphosphate reductase (CDP) (glutaredoxin)
   CDP + Glutaredoxin (reduced) => DCDP + Glutaredoxin (oxidized) + H2O  (cytosol)
   Genes: NOEGBLFC_04487 or (NOEGBLFC_00992 and NOEGBLFC_04487) or (NOEGBLFC_01310 and NOEGBLFC_04487) or (NOEGBLFC_03070 and NOEGBLFC_04487) or (NOEGBLFC_04486 and NOEGBLFC_04487) or (NOEGBLFC_00789 and NOEGBLFC_04486 and NOEGBLFC_04487) or (NOEGBLFC_00992 and NOEGBLFC_04486 and NOEGBLFC_04487) or (NOEGBLFC_01310 and NOEGBLFC_04486 and NOEGBLFC_04487) or (NOEGBLFC_03070 and NOEGBLFC_04486 and NOEGBLFC_04487)

84. Diguanylate cyclase
   2 GTP => Cyclic diguanosine monophosphate + 2 Diphosphate  (cytosol)
   Genes: NOEGBLFC_00090 or NOEGBLFC_00177 or NOEGBLFC_00490 or NOEGBLFC_01043 or NOEGBLFC_01074 or NOEGBLFC_01381 or NOEGBLFC_02549 or NOEGBLFC_02597 or NOEGBLFC_03735 or NOEGBLFC_03847 or NOEGBLFC_04223 or NOEGBLFC_04346 or NOEGBLFC_04623

85. GTP amine hydrolysis (spontaneous)
   GTP + H2O + H+ => Ammonium + XTP  (cytosol)
   Genes: none (spontaneous)

86. Nucleoside triphosphate pyrophosphorylase (xtp), EC 3.6.1.-, 3.6.1.66
   H2O + XTP => H+ + Diphosphate + Xanthosine 5'-phosphate  (cytosol)
   Genes: NOEGBLFC_01723

87. Guanylate cyclase, EC 4.6.1.1, 4.6.1.2
   GTP => 3',5'-Cyclic GMP + Diphosphate  (cytosol)
   Genes: NOEGBLFC_00770 or NOEGBLFC_01352 or NOEGBLFC_01572 or NOEGBLFC_02955 or NOEGBLFC_04641

88. 3',5'-cyclic-nucleotide phosphodiesterase, EC 3.1.4.17, 3.1.4.35
   3',5'-Cyclic GMP + H2O => GMP + H+  (cytosol)
   Genes: NOEGBLFC_00167 or NOEGBLFC_01683 or NOEGBLFC_03259 or NOEGBLFC_04029 or NOEGBLFC_04346

89. Linear diguanylate phosphodiesterase
   5-Phosphoguanylyl(3->5)guanosine + H2O => 2 GMP + H+  (cytosol)
   Genes: NOEGBLFC_03169

90. Nucleoside diphosphatase  GDP, EC 3.6.1.42, 3.6.1.5, 3.6.1.6
   GDP + H2O => GMP + H+ + Phosphate  (cytosol)
   Genes: NOEGBLFC_01314 or NOEGBLFC_02890

91. Nucleoside diphosphatase  UDP, EC 3.1.3.2, 3.6.1.5, 3.6.1.6, 3.6.1.9
   H2O + UDP => H+ + Phosphate + UMP  (cytosol)
   Genes: NOEGBLFC_01314

92. Nucleoside-diphosphate kinase (ATP:GDP), EC 2.7.4.6
   ATP + GDP <=> ADP + GTP  (cytosol)
   Genes: NOEGBLFC_01956 or NOEGBLFC_04402

93. Nucleoside-diphosphate kinase (ATP:UDP), EC 2.7.4.6
   ATP + UDP <=> ADP + UTP  (cytosol)
   Genes: NOEGBLFC_01956 or NOEGBLFC_04402

94. Nucleoside triphosphate pyrophosphorylase (utp), EC 3.6.1.8, 3.6.1.9
   H2O + UTP => H+ + Diphosphate + UMP  (cytosol)
   Genes: NOEGBLFC_01356 or NOEGBLFC_02305

95. Ribonucleoside triphosphate reductase  UTP, EC 1.17.4.2
   Reduced thioredoxin + UTP => DUTP + H2O + Oxidized thioredoxin  (cytosol)
   Genes: NOEGBLFC_04485

96. Ribonucleoside-triphosphate reductase (UTP) (flavodoxin)
   Flavodoxin (reduced) - obsolete + UTP => DUTP + Flavodoxin (oxidized) - obsolete + H2O  (cytosol)
   Genes: (NOEGBLFC_00601 and NOEGBLFC_01448) or (NOEGBLFC_01448 and NOEGBLFC_02381) or (NOEGBLFC_00601 and NOEGBLFC_01284 and NOEGBLFC_01448) or (NOEGBLFC_00601 and NOEGBLFC_01447 and NOEGBLFC_01448) or (NOEGBLFC_01284 and NOEGBLFC_01448 and NOEGBLFC_02381) or (NOEGBLFC_01447 and NOEGBLFC_01448 and NOEGBLFC_02381) or (NOEGBLFC_00601 and NOEGBLFC_01284 and NOEGBLFC_01447 and NOEGBLFC_01448) or (NOEGBLFC_01284 and NOEGBLFC_01447 and NOEGBLFC_01448 and NOEGBLFC_02381)

97. Nicotinate-nucleotide adenylyltransferase, EC 2.7.7.1, 2.7.7.18
   ATP + H+ + Nicotinate D-ribonucleotide <=> Deamino-NAD+ + Diphosphate  (cytosol)
   Genes: NOEGBLFC_00568

98. 5'-nucleotidase (XMP), EC 3.1.3.5
   H2O + Xanthosine 5'-phosphate => Phosphate + Xanthosine  (periplasm)
   Genes: NOEGBLFC_01961

99. 5'-nucleotidase (IMP), EC 3.1.3.5, 3.1.3.99
   H2O + IMP => Inosine + Phosphate  (periplasm)
   Genes: NOEGBLFC_01961

100. 5'-nucleotidase (dIMP) (periplasm)
   DIMP C10H12N4O7P + H2O => Deoxyinosine + Phosphate  (periplasm)
   Genes: NOEGBLFC_01961

101. 5'-nucleotidase (dUMP), EC 3.1.3.5, 3.1.3.89
   DUMP + H2O => Deoxyuridine + Phosphate  (periplasm)
   Genes: NOEGBLFC_01961

102. 5'-nucleotidase (UMP), EC 3.1.3.5
   H2O + UMP => Phosphate + Uridine  (periplasm)
   Genes: NOEGBLFC_01961 or NOEGBLFC_03746

103. 5'-nucleotidase (dCMP), EC 3.1.3.5, 3.1.3.89
   DCMP + H2O => Deoxycytidine + Phosphate  (periplasm)
   Genes: NOEGBLFC_01961

104. 5'-nucleotidase (CMP), EC 3.1.3.5, 3.1.3.91
   CMP + H2O => Cytidine + Phosphate  (cytosol)
   Genes: NOEGBLFC_00590 or NOEGBLFC_02270

105. Cytidine deaminase, EC 3.5.4.5
   Cytidine + H2O + H+ => Ammonium + Uridine  (cytosol)
   Genes: NOEGBLFC_04069

106. ATP:cytidine 5'-phosphotransferase, EC 2.7.1.213, 2.7.1.48
   ATP + Cytidine => ADP + CMP + H+  (cytosol)
   Genes: NOEGBLFC_04027

107. Cytidine kinase (GTP), EC 2.7.1.213, 2.7.1.48
   Cytidine + GTP => CMP + GDP + H+  (cytosol)
   Genes: NOEGBLFC_04027

108. 5'-nucleotidase (CMP), EC 3.1.3.5, 3.1.3.91
   CMP + H2O => Cytidine + Phosphate  (periplasm)
   Genes: NOEGBLFC_01961 or NOEGBLFC_03746

109. 5'-nucleotidase (dTMP), EC 3.1.3.35, 3.1.3.5, 3.1.3.89
   DTMP + H2O => Phosphate + Thymidine  (periplasm)
   Genes: NOEGBLFC_01961

110. 5'-nucleotidase (dAMP), EC 3.1.3.5, 3.1.3.89
   DAMP + H2O => Deoxyadenosine + Phosphate  (periplasm)
   Genes: NOEGBLFC_01961

111. 5'-nucleotidase (AMP), EC 3.1.3.5
   AMP + H2O => Adenosine + Phosphate  (cytosol)
   Genes: NOEGBLFC_00590 or NOEGBLFC_02270

112. Adenosine deaminase, EC 3.5.4.4
   Adenosine + H2O + H+ => Inosine + Ammonium  (cytosol)
   Genes: NOEGBLFC_03124 or NOEGBLFC_04425

113. Adenosine kinase, EC 2.7.1.20, 2.7.1.74
   Adenosine + ATP => ADP + AMP + H+  (cytosol)
   Genes: NOEGBLFC_01956

114. 5'-nucleotidase (AMP), EC 3.1.3.5
   AMP + H2O => Adenosine + Phosphate  (periplasm)
   Genes: NOEGBLFC_01961 or NOEGBLFC_03746

115. 5'-nucleotidase (dGMP), EC 3.1.3.5, 3.1.3.89
   DGMP + H2O => Deoxyguanosine + Phosphate  (periplasm)
   Genes: NOEGBLFC_01961

116. 5'-nucleotidase (GMP), EC 3.1.3.5
   GMP + H2O => Guanosine + Phosphate  (periplasm)
   Genes: NOEGBLFC_01961 or NOEGBLFC_03746

117. Nucleoside-triphosphatase (GTP), EC 3.6.1.15, 3.6.1.5, 3.6.5.1, 3.6.5.2, 3.6.5.3, 3.6.5.4, 3.6.5.5, 3.6.5.6
   GTP + H2O => GDP + H+ + Phosphate  (cytosol)
   Genes: NOEGBLFC_00036 or NOEGBLFC_00412 or NOEGBLFC_01671 or NOEGBLFC_04095 or NOEGBLFC_04539 or NOEGBLFC_04551 or (NOEGBLFC_00035 and NOEGBLFC_00036 and NOEGBLFC_02195)

118. Nucleoside-triphosphatase (GTP) (periplasm), EC 3.6.1.15, 3.6.1.5, 3.6.5.1, 3.6.5.2, 3.6.5.3, 3.6.5.4, 3.6.5.5, 3.6.5.6
   GTP + H2O => GDP + H+ + Phosphate  (periplasm)
   Genes: NOEGBLFC_01868

119. Nucleoside triphosphate pyrophosphorylase (gtp), EC 3.6.1.-, 3.6.1.8, 3.6.1.9
   GTP + H2O => GMP + H+ + Diphosphate  (cytosol)
   Genes: NOEGBLFC_01233 or NOEGBLFC_02305

120. Nucleoside triphosphate pyrophosphorylase (atp), EC 3.6.1.8, 3.6.1.9
   ATP + H2O => AMP + H+ + Diphosphate  (cytosol)
   Genes: NOEGBLFC_00839 or NOEGBLFC_02305

121. Nucleoside triphosphate tripolyhydrolase
   GTP + H2O => Guanosine + Inorganic triphosphate  (cytosol)
   Genes: NOEGBLFC_01133

122. Pyruvate kinase(2), EC 2.7.1.40
   H+ + Phosphoenolpyruvate + UDP => Pyruvate + UTP  (cytosol)
   Genes: NOEGBLFC_03670

123. Pyruvate kinase(3), EC 2.7.1.40
   GDP + H+ + Phosphoenolpyruvate => GTP + Pyruvate  (cytosol)
   Genes: NOEGBLFC_03670

124. Ribonucleoside-diphosphate reductase (ADP), EC 1.17.4.1
   ADP + Reduced thioredoxin => DADP + H2O + Oxidized thioredoxin  (cytosol)
   Genes: NOEGBLFC_01978 or NOEGBLFC_02065 or NOEGBLFC_04486 or NOEGBLFC_04497 or (NOEGBLFC_04142 and NOEGBLFC_04143) or (NOEGBLFC_04486 and NOEGBLFC_04487) or (NOEGBLFC_02065 and NOEGBLFC_04142 and NOEGBLFC_04143) or (NOEGBLFC_04142 and NOEGBLFC_04143 and NOEGBLFC_04497)

125. Deoxyadenylate kinase, EC 2.7.4.11, 2.7.4.13, 2.7.4.3
   ATP + DAMP <=> ADP + DADP  (cytosol)
   Genes: NOEGBLFC_01956

126. Nucleoside-diphosphate kinase (ATP:dADP), EC 2.7.4.6
   ATP + DADP <=> ADP + DATP  (cytosol)
   Genes: NOEGBLFC_01956 or NOEGBLFC_04402

127. DATP amine hydrolysis (spontaneous)
   DATP + H2O + H+ => DITP(4-) + Ammonium  (cytosol)
   Genes: none (spontaneous)

128. Nucleoside-triphosphatase (dITP)
   DITP(4-) + H2O => DIDP; 2'-deoxyinosine-5'-diphosphate(3-) + H+ + Phosphate  (cytosol)
   Genes: NOEGBLFC_02593

129. Nucleoside triphosphate pyrophosphorylase (ditp), EC 3.6.1.-, 3.6.1.66
   DITP(4-) + H2O => DIMP C10H12N4O7P + H+ + Diphosphate  (cytosol)
   Genes: NOEGBLFC_01723

130. 5'-nucleotidase (dIMP)
   DIMP C10H12N4O7P + H2O => Deoxyinosine + Phosphate  (cytosol)
   Genes: NOEGBLFC_00749 or NOEGBLFC_02270 or NOEGBLFC_04170

131. Nucleoside triphosphate pyrophosphorylase (datp), EC 3.6.1.19, 3.6.1.9
   DATP + H2O => DAMP + H+ + Diphosphate  (cytosol)
   Genes: NOEGBLFC_02305 or NOEGBLFC_03681

132. 5'-nucleotidase (dAMP), EC 3.1.3.5, 3.1.3.89
   DAMP + H2O => Deoxyadenosine + Phosphate  (cytosol)
   Genes: NOEGBLFC_02270 or NOEGBLFC_04170

133. Deoxyadenosine deaminase, EC 3.5.4.4
   Deoxyadenosine + H2O + H+ => Deoxyinosine + Ammonium  (cytosol)
   Genes: NOEGBLFC_03124

134. Ribonucleoside-diphosphate reductase (ADP) (glutaredoxin)
   ADP + Glutaredoxin (reduced) => DADP + Glutaredoxin (oxidized) + H2O  (cytosol)
   Genes: NOEGBLFC_04487 or (NOEGBLFC_00992 and NOEGBLFC_04487) or (NOEGBLFC_01310 and NOEGBLFC_04487) or (NOEGBLFC_03070 and NOEGBLFC_04487) or (NOEGBLFC_04486 and NOEGBLFC_04487) or (NOEGBLFC_00789 and NOEGBLFC_04486 and NOEGBLFC_04487) or (NOEGBLFC_00992 and NOEGBLFC_04486 and NOEGBLFC_04487) or (NOEGBLFC_01310 and NOEGBLFC_04486 and NOEGBLFC_04487) or (NOEGBLFC_03070 and NOEGBLFC_04486 and NOEGBLFC_04487)

135. Ribonucleoside-diphosphate reductase (GDP), EC 1.17.4.1
   GDP + Reduced thioredoxin => DGDP + H2O + Oxidized thioredoxin  (cytosol)
   Genes: NOEGBLFC_01978 or NOEGBLFC_02065 or NOEGBLFC_04486 or NOEGBLFC_04497 or (NOEGBLFC_04142 and NOEGBLFC_04143) or (NOEGBLFC_04486 and NOEGBLFC_04487) or (NOEGBLFC_02065 and NOEGBLFC_04142 and NOEGBLFC_04143) or (NOEGBLFC_04142 and NOEGBLFC_04143 and NOEGBLFC_04497)

136. Deoxyguanylate kinase (dGMP:ATP), EC 2.7.4.12, 2.7.4.13, 2.7.4.8
   ATP + DGMP <=> ADP + DGDP  (cytosol)
   Genes: NOEGBLFC_02176

137. Nucleoside-diphosphate kinase (ATP:dGDP), EC 2.7.4.6
   ATP + DGDP <=> ADP + DGTP  (cytosol)
   Genes: NOEGBLFC_01956 or NOEGBLFC_04402

138. Nucleoside triphosphate pyrophosphorylase (dgtp), EC 3.6.1.-, 3.6.1.19, 3.6.1.9
   DGTP + H2O => DGMP + H+ + Diphosphate  (cytosol)
   Genes: NOEGBLFC_01233 or NOEGBLFC_02305

139. 5'-nucleotidase (dGMP), EC 3.1.3.5, 3.1.3.89
   DGMP + H2O => Deoxyguanosine + Phosphate  (cytosol)
   Genes: NOEGBLFC_00749 or NOEGBLFC_02270 or NOEGBLFC_04170

140. Nucleoside triphosphate tripolyhydrolase, EC 3.1.5.1
   DGTP + H2O => Deoxyguanosine + Inorganic triphosphate  (cytosol)
   Genes: NOEGBLFC_01133

141. Ribonucleoside-diphosphate reductase (GDP) (glutaredoxin)
   GDP + Glutaredoxin (reduced) => DGDP + Glutaredoxin (oxidized) + H2O  (cytosol)
   Genes: NOEGBLFC_04487 or (NOEGBLFC_00992 and NOEGBLFC_04487) or (NOEGBLFC_01310 and NOEGBLFC_04487) or (NOEGBLFC_03070 and NOEGBLFC_04487) or (NOEGBLFC_04486 and NOEGBLFC_04487) or (NOEGBLFC_00789 and NOEGBLFC_04486 and NOEGBLFC_04487) or (NOEGBLFC_00992 and NOEGBLFC_04486 and NOEGBLFC_04487) or (NOEGBLFC_01310 and NOEGBLFC_04486 and NOEGBLFC_04487) or (NOEGBLFC_03070 and NOEGBLFC_04486 and NOEGBLFC_04487)

142. Ribonucleoside-diphosphate reductase (UDP), EC 1.17.4.1
   Reduced thioredoxin + UDP => DUDP + H2O + Oxidized thioredoxin  (cytosol)
   Genes: NOEGBLFC_01978 or NOEGBLFC_02065 or NOEGBLFC_04486 or NOEGBLFC_04497 or (NOEGBLFC_04142 and NOEGBLFC_04143) or (NOEGBLFC_04486 and NOEGBLFC_04487) or (NOEGBLFC_02065 and NOEGBLFC_04142 and NOEGBLFC_04143) or (NOEGBLFC_04142 and NOEGBLFC_04143 and NOEGBLFC_04497)

143. Ribonucleoside-diphosphate reductase (UDP) (glutaredoxin)
   Glutaredoxin (reduced) + UDP => DUDP + Glutaredoxin (oxidized) + H2O  (cytosol)
   Genes: NOEGBLFC_04487 or (NOEGBLFC_00992 and NOEGBLFC_04487) or (NOEGBLFC_01310 and NOEGBLFC_04487) or (NOEGBLFC_03070 and NOEGBLFC_04487) or (NOEGBLFC_04486 and NOEGBLFC_04487) or (NOEGBLFC_00789 and NOEGBLFC_04486 and NOEGBLFC_04487) or (NOEGBLFC_00992 and NOEGBLFC_04486 and NOEGBLFC_04487) or (NOEGBLFC_01310 and NOEGBLFC_04486 and NOEGBLFC_04487) or (NOEGBLFC_03070 and NOEGBLFC_04486 and NOEGBLFC_04487)

144. Ribonucleoside triphosphate reductase  ATP, EC 1.17.4.2
   ATP + Reduced thioredoxin => DATP + H2O + Oxidized thioredoxin  (cytosol)
   Genes: NOEGBLFC_04485

145. Ribonucleoside-triphosphate reductase (ATP) (flavodoxin)
   ATP + Flavodoxin (reduced) - obsolete => DATP + Flavodoxin (oxidized) - obsolete + H2O  (cytosol)
   Genes: (NOEGBLFC_00601 and NOEGBLFC_01448) or (NOEGBLFC_01448 and NOEGBLFC_02381) or (NOEGBLFC_00601 and NOEGBLFC_01284 and NOEGBLFC_01448) or (NOEGBLFC_00601 and NOEGBLFC_01447 and NOEGBLFC_01448) or (NOEGBLFC_01284 and NOEGBLFC_01448 and NOEGBLFC_02381) or (NOEGBLFC_01447 and NOEGBLFC_01448 and NOEGBLFC_02381) or (NOEGBLFC_00601 and NOEGBLFC_01284 and NOEGBLFC_01447 and NOEGBLFC_01448) or (NOEGBLFC_01284 and NOEGBLFC_01447 and NOEGBLFC_01448 and NOEGBLFC_02381)

146. Ribonucleoside triphosphate reductase  GTP, EC 1.17.4.2
   GTP + Reduced thioredoxin => DGTP + H2O + Oxidized thioredoxin  (cytosol)
   Genes: NOEGBLFC_04485

147. Ribonucleoside-triphosphate reductase (GTP) (flavodoxin)
   Flavodoxin (reduced) - obsolete + GTP => DGTP + Flavodoxin (oxidized) - obsolete + H2O  (cytosol)
   Genes: (NOEGBLFC_00601 and NOEGBLFC_01448) or (NOEGBLFC_01448 and NOEGBLFC_02381) or (NOEGBLFC_00601 and NOEGBLFC_01284 and NOEGBLFC_01448) or (NOEGBLFC_00601 and NOEGBLFC_01447 and NOEGBLFC_01448) or (NOEGBLFC_01284 and NOEGBLFC_01448 and NOEGBLFC_02381) or (NOEGBLFC_01447 and NOEGBLFC_01448 and NOEGBLFC_02381) or (NOEGBLFC_00601 and NOEGBLFC_01284 and NOEGBLFC_01447 and NOEGBLFC_01448) or (NOEGBLFC_01284 and NOEGBLFC_01447 and NOEGBLFC_01448 and NOEGBLFC_02381)

Genes: NOEGBLFC_04521, NOEGBLFC_00912, NOEGBLFC_03746, NOEGBLFC_02270, NOEGBLFC_03124, NOEGBLFC_04425, NOEGBLFC_01956, NOEGBLFC_02266, NOEGBLFC_02401, NOEGBLFC_00052, NOEGBLFC_00084, NOEGBLFC_01535, NOEGBLFC_01953, NOEGBLFC_01942, NOEGBLFC_02774, NOEGBLFC_02639, NOEGBLFC_02375, NOEGBLFC_01314, NOEGBLFC_00070, NOEGBLFC_00495, NOEGBLFC_04069, NOEGBLFC_04027, NOEGBLFC_00842, NOEGBLFC_04026, NOEGBLFC_02176, NOEGBLFC_00090, NOEGBLFC_00177, NOEGBLFC_00490, NOEGBLFC_01043, NOEGBLFC_01074, NOEGBLFC_01381, NOEGBLFC_02549, NOEGBLFC_02597, NOEGBLFC_03735, NOEGBLFC_03847, NOEGBLFC_04223, NOEGBLFC_04346, NOEGBLFC_04623, NOEGBLFC_01027, NOEGBLFC_02836, NOEGBLFC_03568, NOEGBLFC_02568, NOEGBLFC_02570, NOEGBLFC_02162, NOEGBLFC_01958, NOEGBLFC_00770, NOEGBLFC_01352, NOEGBLFC_01572, NOEGBLFC_02955, NOEGBLFC_04641, NOEGBLFC_03148, NOEGBLFC_01167, NOEGBLFC_01798, NOEGBLFC_04220, NOEGBLFC_03149, NOEGBLFC_03150, NOEGBLFC_02538, NOEGBLFC_03169, NOEGBLFC_02890, NOEGBLFC_04402, NOEGBLFC_00568, NOEGBLFC_00749, NOEGBLFC_02557, NOEGBLFC_04170, NOEGBLFC_01961, NOEGBLFC_00590, NOEGBLFC_02593, NOEGBLFC_04551, NOEGBLFC_00036, NOEGBLFC_00412, NOEGBLFC_01671, NOEGBLFC_04095, NOEGBLFC_04539, NOEGBLFC_00035, NOEGBLFC_02195, NOEGBLFC_01868, NOEGBLFC_02165, NOEGBLFC_01233, NOEGBLFC_02305, NOEGBLFC_01723, NOEGBLFC_04590, NOEGBLFC_03681, NOEGBLFC_00839, NOEGBLFC_01356, NOEGBLFC_01133, NOEGBLFC_01537, NOEGBLFC_03259, NOEGBLFC_00167, NOEGBLFC_01683, NOEGBLFC_04029, NOEGBLFC_00913, NOEGBLFC_00608, NOEGBLFC_03670, NOEGBLFC_02422, NOEGBLFC_00911, NOEGBLFC_00915, NOEGBLFC_01978, NOEGBLFC_02065, NOEGBLFC_04486, NOEGBLFC_04497, NOEGBLFC_04142, NOEGBLFC_04143, NOEGBLFC_04487, NOEGBLFC_00992, NOEGBLFC_01310, NOEGBLFC_03070, NOEGBLFC_00789, NOEGBLFC_04485, NOEGBLFC_00601, NOEGBLFC_01448, NOEGBLFC_02381, NOEGBLFC_01284, NOEGBLFC_01447, NOEGBLFC_02339, NOEGBLFC_01124, NOEGBLFC_04352, NOEGBLFC_00914

Subsystem: Nucleotide Salvage Pathway